Glyoxylate and dicarboxylate metabolism in Agrobacterium fabrum str. C58
Subsystem of KBase model GCF_000092025.1, a genome-scale metabolic model of Agrobacterium fabrum str. C58. It holds 16 reactions and 25 genes.
The model file names no subsystems; reactions are grouped by the subsystem or pathway that their identifiers have in BiGG, VMH, KEGG or MetaCyc, so a group may be only a fragment of its pathway.

- NAD + Glycerate <-> NADH + H+ + Tartronate semialdehyde in the cytosol. (R)-Glycerate:NAD+ oxidoreductase (EC 1.1.1.60), encoded by ATU_RS24750 and ATU_RS14570 and ATU_RS13320. KEGG R01745.
- NADP + Glycerate <-> NADPH + H+ + Tartronate semialdehyde in the cytosol. (R)-Glycerate:NADP+ oxidoreductase (EC 1.1.1.60), encoded by ATU_RS24750 and ATU_RS14570 and ATU_RS13320. KEGG R01747.
- Isocitrate <-> Succinate + Glyoxalate in the cytosol. isocitrate glyoxylate-lyase (succinate-forming) (EC 4.1.3.1), encoded by aceA. KEGG R00479.
- NADP + Glycolate <-> NADPH + Glyoxalate + H+ in the cytosol. Glycolate:NADP+ oxidoreductase (EC 1.1.1.26, 1.1.1.79), encoded by ATU_RS00370. KEGG R00465.
- NAD + Glycolate <-> NADH + Glyoxalate + H+ in the cytosol. Glycolate:NAD+ oxidoreductase (EC 1.1.1.26, 1.1.1.29, 1.1.99.14), encoded by ATU_RS00370. KEGG R00717.
- H2O + NAD + Glyoxalate <-> NADH + 2 H+ + Oxalate in the cytosol. aldehyde dehydrogenase (glyoxylate, NAD), encoded by ATU_RS18455 and ATU_RS24995 and ATU_RS10445 and adh and ATU_RS18410 and ATU_RS15740 and ATU_RS19830 and ATU_RS22775.
- 4-Hydroxy-2-oxoglutarate <-> Pyruvate + Glyoxalate in the cytosol. 4-hydroxy-2-oxoglutarate glyoxylate-lyase (pyruvate-forming) (EC 4.1.3.16, 4.1.3.42), encoded by ATU_RS21075. KEGG R00470.
- NADP + (R)-3-Hydroxybutanoyl-CoA <-> NADPH + H+ + Acetoacetyl-CoA in the cytosol. (R)-3-Hydroxybutanoyl-CoA:NADP+ oxidoreductase (EC 1.1.1.36), encoded by phbB. KEGG R01977.
- 2 H2O2 -> 2 H2O + O2 in the cytosol. hydrogen-peroxide:hydrogen-peroxide oxidoreductase (EC 1.11.1.21, 1.11.1.6), encoded by katG and katE. KEGG R00009.
- NAD + Tartrate <-> NADH + H+ + Oxaloglycolate in the cytosol. tartrate dehydrogenase (EC 1.1.1.93), encoded by ATU_RS15745. KEGG R06180.
- NAD + meso-Tartrate <-> NADH + H+ + Oxaloglycolate in the cytosol. meso-Tartaric acid:NAD+ oxidoreductase (EC 1.1.1.93), encoded by ATU_RS15745. KEGG R02545.
- H2O + 10-Formyltetrahydrofolate -> Formate + H+ + Tetrahydrofolate in the cytosol. 10-Formyltetrahydrofolate amidohydrolase (EC 3.5.1.10), encoded by purU and purU and purU. KEGG R00944.
- NAD + Formate -> NADH + CO2 in the cytosol. Formate:NAD+ oxidoreductase (EC 1.17.1.9, 1.2.1.2), encoded by (ATU_RS07640 and ATU_RS22420) or fdhD. KEGG R00519.
- H2O + 2-Phosphoglycolate -> Phosphate + Glycolate in the cytosol. 2-Phosphoglycolate phosphohydrolase (EC 3.1.3.18), encoded by ATU_RS07925 and ATU_RS03895. KEGG R01334.
- O2 + Glycolate -> H2O2 + Glyoxalate in the cytosol. Glycolate:oxygen 2-oxidoreductase (EC 1.1.3.15), encoded by ATU_RS03265. KEGG R00475.
- H2O + NAD + Glycolaldehyde -> NADH + 2 H+ + Glycolate in the cytosol. glycolaldehyde:NAD+ oxidoreductase (EC 1.2.1.21), no gene assigned. KEGG R01333.

Genes: ATU_RS24750, ATU_RS14570, ATU_RS13320, aceA, ATU_RS00370, phbB, ATU_RS18455, ATU_RS24995, ATU_RS10445, adh, ATU_RS18410, ATU_RS15740, ATU_RS19830, ATU_RS22775, katG, katE, ATU_RS15745, ATU_RS03265, ATU_RS21075, purU, ATU_RS07640, ATU_RS22420, fdhD, ATU_RS07925, ATU_RS03895